Path2Models BMID000000141778: Folate biosynthesis
Organism: Desulfurobacterium thermolithotrophum (strain DSM 11699 / BSA)
21 reactions and 20 genes.
The model assigns no subsystems; reactions are grouped by the KEGG pathway of their KEGG reaction, so a group may be only a fragment of its pathway. Arrows are two-way because the pipeline did not curate directions.

1. chorismate:L-glutamine aminotransferase, EC 2.6.1.85
   chorismate(2-) + L-glutamine zwitterion <=> 4-amino-4-deoxychorismate(1-) + L-glutamate  (intracellular)
   Genes: Dester_0610 or MetaCyc_GHGF_546_MONOMER or MetaCyc_GHGF_685_MONOMER

2. 4-amino-4-deoxychorismate pyruvate-lyase, EC 4.1.3.38
   H(+) + pyruvate + 4-aminobenzoate <=> 4-amino-4-deoxychorismate(1-)  (intracellular)
   Genes: MetaCyc_GHGF_87_MONOMER

3. Tetrahydrofolyl-[Glu](n):L-glutamate gamma-ligase (ADP-forming), EC 6.3.2.17
   Tetrahydrofolyl-[Glu](n) + ATP + L-glutamate <=> Tetrahydrofolyl-[Glu](n) + ADP + phosphate  (intracellular)
   Genes: Dester_1349

4. Tetrahydrofolate:L-glutamate gamma-ligase (ADP-forming), EC 6.3.2.17
   ATP + (6S)-5,6,7,8-tetrahydrofolate + L-glutamate <=> a tetrahydrofolate-glutamate + ADP + phosphate  (intracellular)
   Genes: Dester_1349

5. 7,8-dihydropteroate:L-glutamate ligase (ADP-forming), EC 6.3.2.12, 6.3.2.17
   H(+) + dihydrofolate(2-) + ADP + phosphate <=> ATP + L-glutamate + 7,8-dihydropteroate  (intracellular)
   Genes: Dester_1349 or MetaCyc_GHGF_1386_MONOMER

6. 2-amino-4-hydroxy-6-hydroxymethyl-7,8-dihydropteridine-diphosphate:4-aminobenzoate 2-amino-4-hydroxydihydropteridine-6-methenyltransferase, EC 2.5.1.15
   2-Amino-4-hydroxy-6-hydroxymethyl-7,8-dihydropteridine diphosphate + 4-aminobenzoate <=> diphosphate(3-) + 7,8-dihydropteroate  (intracellular)
   Genes: Dester_0390 or MetaCyc_GHGF_402_MONOMER

7. 2-amino-4-hydroxy-6-hydroxymethyl-7,8-dihydropteridine:4-aminobenzoate 2-amino-4-hydroxydihydropteridine-6-methenyltransferase, EC 2.5.1.15
   H2O + 7,8-dihydropteroate <=> 4-aminobenzoate + 2-amino-6-(hydroxymethyl)-7,8-dihydropteridin-4-ol  (intracellular)
   Genes: Dester_0390

8. ATP:2-amino-4-hydroxy-6-hydroxymethyl-7,8-dihydropteridine 6'-pyrophosphotransferase, EC 2.7.6.3
   H(+) + 2-Amino-4-hydroxy-6-hydroxymethyl-7,8-dihydropteridine diphosphate + AMP <=> ATP + 2-amino-6-(hydroxymethyl)-7,8-dihydropteridin-4-ol  (intracellular)
   Genes: Dester_0338 or MetaCyc_GHGF_346_MONOMER

9. 2-amino-4-hydroxy-6-(D-erythro-1,2,3-trihydroxypropyl)-7,8-dihydropteridine glycolaldehyde-lyase, EC 4.1.2.25
   7,8-dihydroneopterin <=> glycolaldehyde + 2-amino-6-(hydroxymethyl)-7,8-dihydropteridin-4-ol  (intracellular)
   Genes: Dester_1120 or MetaCyc_GHGF_1152_MONOMER

10. GTP 8,9-lyase (cyclic pyranopterin monophosphate-forming), EC 4.1.99.18
   H2O + GTP <=> diphosphate(3-) + cyclic pyranopterin monophosphate hydrate  (intracellular)
   Genes: Dester_0824

11. R04638, EC 3.6.1.-, 3.6.1.n4
   H2O + 7,8-dihydroneopterin 3'-triphosphate(4-) <=> H(+) + diphosphate(3-) + 7,8-dihydroneopterin 3'-phosphate(2-)  (intracellular)

12. R04621, EC 3.6.1.-
   phosphate + 7,8-dihydroneopterin <=> 7,8-dihydroneopterin 3'-phosphate(2-) + H2O  (intracellular)

13. GTP 8,9-hydrolase, EC 3.5.4.16
   H(+) + H2O + GTP <=> Formamidopyrimidine nucleoside triphosphate  (intracellular)
   Genes: Dester_1040

14. formamidopyrimidine nucleoside triphosphate amidohydrolase, EC 3.5.4.16
   H2O + Formamidopyrimidine nucleoside triphosphate <=> 2 H(+) + formate + triaminopyrimidine triphosphate  (intracellular)
   Genes: Dester_1040

15. 2,5-Diaminopyrimidine nucleoside triphosphate mutase, EC 3.5.4.16
   H(+) + triaminopyrimidine triphosphate <=> 2,5-Diamino-6-(5'-triphosphoryl-3',4'-trihydroxy-2'-oxopentyl)- amino-4-oxopyrimidine  (intracellular)
   Genes: Dester_1040

16. 2-Amino-4-hydroxy-6-(erythro-1,2,3-trihydroxypropyl) dihydropteridine triphosphate hydrolase, EC 3.5.4.16
   H(+) + H2O + 7,8-dihydroneopterin 3'-triphosphate(4-) <=> 2,5-Diamino-6-(5'-triphosphoryl-3',4'-trihydroxy-2'-oxopentyl)- amino-4-oxopyrimidine  (intracellular)
   Genes: Dester_1040

17. 7-carboxy-7-carbaguanine:ammonia ligase (ADP-forming), EC 6.3.4.20
   H(+) + H2O + 7-cyano-7-deazaguanine + ADP + phosphate <=> NH4(+) + ATP + 7-carboxy-7-deazaguanine  (intracellular)
   Genes: Dester_1387

18. 7-aminomethyl-7-carbaguanine:NADP+ oxidoreductase, EC 1.7.1.13
   3 H(+) + 7-cyano-7-deazaguanine + 2 NADPH <=> 7-ammoniomethyl-7-deazaguanine + 2 NADP(+)  (intracellular)
   Genes: Dester_0234 or MetaCyc_GHGF_238_MONOMER

19. 5,6,7,8-tetrahydrofolate:NADP+ oxidoreductase, EC 1.5.1.3
   H(+) + dihydrofolate(2-) + NADPH <=> NADP(+) + (6S)-5,6,7,8-tetrahydrofolate  (intracellular)
   Genes: MetaCyc_GHGF_1044_MONOMER

20. 2-amino-4-hydroxy-6-(erythro-1,2,3-trihydroxypropyl) dihydropteridine triphosphate lyase, EC 4.2.3.12
   H(+) + triphosphate(4-) + 6-pyruvoyl-5,6,7,8-tetrahydropterin <=> H(+) + 7,8-dihydroneopterin 3'-triphosphate(4-)  (intracellular)
   Genes: Dester_0782 or MetaCyc_GHGF_809_MONOMER

21. 7,8-dihydroneopterin 3'-triphosphate acetaldehyde-lyase (6-carboxy-5,6,7,8-tetrahydropterin and triphosphate-forming), EC 4.1.2.50
   H(+) + H2O + 7,8-dihydroneopterin 3'-triphosphate(4-) <=> 2 H(+) + 6-carboxy-5,6,7,8-tetrahydropterin + triphosphate(4-) + acetaldehyde  (intracellular)
   Genes: Dester_0782